Carbon metabolism - Pseudomonas canadensis
KEGG pathway pcaa01200
Organism: Pseudomonas canadensis (Prokaryotes > Bacteria > other Gammaproteobacteria > Pseudomonas)
Derived from the reference map by orthology, which does not show that the pathway is active here.
Class: Pathway map

Carbon metabolism is the most basic aspect of life. This map presents an overall view of central carbon metabolism, where the number of carbons is shown for each compound denoted by a circle, excluding a cofactor (CoA, CoM, THF, or THMPT) that is replaced by an asterisk. The map contains carbon utilization pathways of glycolysis (map00010), pentose phosphate pathway (map00030), and citrate cycle (map00020), and six known carbon fixation pathways (map00710 and map00720) as well as some pathways of methane metabolism (map00680). The six carbon fixation pathways are: (1) reductive pentose phosphate cycle (Calvin cycle) in plants and cyanobacteria that perform oxygenic photosynthesis, (2) reductive citrate cycle in photosynthetic green sulfur bacteria and some chemolithoautotrophs, (3) 3-hydroxypropionate bi-cycle in photosynthetic green nonsulfur bacteria, two variants of 4-hydroxybutyrate pathways in Crenarchaeota called (4) hydroxypropionate-hydroxybutyrate cycle and (5) dicarboxylate-hydroxybutyrate cycle, and (6) reductive acetyl-CoA pathway in methanogenic bacteria.

Pentose phosphate pathway (Pentose phosphate cycle) (module M00004, complete in this genome)
Step 1: beta-D-Glucose 6-phosphate => D-Glucono-1,5-lactone 6-phosphate. beta-D-Glucose 6-phosphate + NADP+ <=> D-Glucono-1,5-lactone 6-phosphate + NADPH + H+ (R02736, EC 1.1.1.363, 1.1.1.49). Catalysed by glucose-6-phosphate 1-dehydrogenase: zwf (V6L78_10235), zwf (V6L78_20995). Alternatively: beta-D-Glucose 6-phosphate + NAD+ <=> D-Glucono-1,5-lactone 6-phosphate + NADH + H+ (R10907, EC 1.1.1.363). Catalysed by glucose-6-phosphate 1-dehydrogenase: zwf.
Step 2: D-Glucono-1,5-lactone 6-phosphate => 6-Phospho-D-gluconate. D-Glucono-1,5-lactone 6-phosphate + H2O <=> 6-Phospho-D-gluconate (R02035, EC 3.1.1.31). Catalysed by 6-phosphogluconolactonase: pgl (V6L78_10240); 6-phosphogluconolactonase: V6L78_17270.
Step 3: 6-Phospho-D-gluconate => D-Ribulose 5-phosphate. 6-Phospho-D-gluconate + NADP+ <=> D-Ribulose 5-phosphate + CO2 + NADPH + H+ (R01528, EC 1.1.1.44). Catalysed by 6-phosphogluconate dehydrogenase: gnd (V6L78_21000). Alternatively: 6-Phospho-D-gluconate + NAD+ <=> D-Ribulose 5-phosphate + CO2 + NADH + H+ (R10221, EC 1.1.1.343). Catalysed by 6-phosphogluconate dehydrogenase: gnd.
Step 4: D-Ribulose 5-phosphate <=> D-Xylulose 5-phosphate (R01529, EC 5.1.3.1). Catalysed by ribulose-phosphate 3-epimerase: rpe (V6L78_06335).
Step 5: From the product of step 3: D-Ribulose 5-phosphate <=> D-Ribose 5-phosphate. D-Ribose 5-phosphate <=> D-Ribulose 5-phosphate (R01056, EC 5.3.1.6). Catalysed by ribose 5-phosphate isomerase A: rpiA (V6L78_04890); ribose 5-phosphate isomerase B: rpiB (V6L78_21385).
Step 6: D-Ribose 5-phosphate + D-Xylulose 5-phosphate <=> Sedoheptulose 7-phosphate + D-Glyceraldehyde 3-phosphate. Sedoheptulose 7-phosphate + D-Glyceraldehyde 3-phosphate <=> D-Ribose 5-phosphate + D-Xylulose 5-phosphate (R01641, EC 2.2.1.1). Catalysed by transketolase: tkt (V6L78_05495), tkt (V6L78_16820).
Step 7: Sedoheptulose 7-phosphate + D-Glyceraldehyde 3-phosphate <=> D-Erythrose 4-phosphate + D-Fructose 6-phosphate (R08575, EC 2.2.1.2). Catalysed by transaldolase: V6L78_23570, tal (V6L78_26085).
Step 8: D-Erythrose 4-phosphate + D-Xylulose 5-phosphate <=> D-Fructose 6-phosphate + D-Glyceraldehyde 3-phosphate. D-Fructose 6-phosphate + D-Glyceraldehyde 3-phosphate <=> D-Erythrose 4-phosphate + D-Xylulose 5-phosphate (R01067, EC 2.2.1.1). Catalysed by transketolase: tkt.
Step 9: D-Fructose 6-phosphate <=> alpha-D-Glucose 6-phosphate. alpha-D-Glucose 6-phosphate <=> D-Fructose 6-phosphate (R13199, EC 5.3.1.9). Catalysed by glucose-6-phosphate isomerase: pgi (V6L78_08295).
Step 10: alpha-D-Glucose 6-phosphate <=> beta-D-Glucose 6-phosphate (R02739, EC 5.3.1.9). Catalysed by glucose-6-phosphate isomerase: pgi.

Citrate cycle (TCA cycle, Krebs cycle) (module M00009, complete in this genome)
Step 1: Acetyl-CoA + Oxaloacetate <=> Citrate. Citrate + CoA <=> Acetyl-CoA + H2O + Oxaloacetate (R00351, EC 2.3.3.1, 2.3.3.5). Catalysed by citrate synthase: gltA (V6L78_25070); 2-methylcitrate synthase: prpC (V6L78_11335).
Step 2: Citrate => Isocitrate. Citrate <=> cis-Aconitate + H2O (R01325, EC 4.2.1.3). Catalysed by aconitate hydratase 2 / 2-methylisocitrate dehydratase: acnB (V6L78_17425); aconitate hydratase A / 2-methylisocitrate dehydratase: acnA (V6L78_26305). Then: Isocitrate <=> cis-Aconitate + H2O (R01900, EC 4.2.1.3). Catalysed by aconitate hydratase 2 / 2-methylisocitrate dehydratase: acnB; aconitate hydratase A / 2-methylisocitrate dehydratase: acnA. Alternatively: Citrate <=> Isocitrate (R01324, EC 4.2.1.3). Catalysed by aconitate hydratase 2 / 2-methylisocitrate dehydratase: acnB; aconitate hydratase A / 2-methylisocitrate dehydratase: acnA.
Step 3: Isocitrate => 2-Oxoglutarate. Isocitrate + NADP+ <=> Oxalosuccinate + NADPH + H+ (R01899, EC 1.1.1.42). Catalysed by isocitrate dehydrogenase: V6L78_15900, icd (V6L78_15905). Then: Oxalosuccinate <=> 2-Oxoglutarate + CO2 (R00268, EC 1.1.1.42). Catalysed by isocitrate dehydrogenase: V6L78_15900, icd. Alternatively: Isocitrate + NADP+ <=> 2-Oxoglutarate + CO2 + NADPH + H+ (R00267, EC 1.1.1.42). Catalysed by isocitrate dehydrogenase: V6L78_15900, icd.
Step 4: 2-Oxoglutarate + Enzyme N6-(lipoyl)lysine => [Dihydrolipoyllysine-residue succinyltransferase] S-succinyldihydrolipoyllysine. 2-Oxoglutarate + Thiamin diphosphate <=> 3-Carboxy-1-hydroxypropyl-ThPP + CO2 (R00621, EC 1.2.4.2). Catalysed by 2-oxoglutarate dehydrogenase E1 component: V6L78_25045. Then: 3-Carboxy-1-hydroxypropyl-ThPP + Enzyme N6-(lipoyl)lysine <=> [Dihydrolipoyllysine-residue succinyltransferase] S-succinyldihydrolipoyllysine + Thiamin diphosphate (R03316, EC 1.2.4.2). Catalysed by 2-oxoglutarate dehydrogenase E1 component: V6L78_25045. Alternatively: 2-Oxoglutarate + Enzyme N6-(lipoyl)lysine <=> [Dihydrolipoyllysine-residue succinyltransferase] S-succinyldihydrolipoyllysine + CO2 (R01700, EC 1.2.4.2). Catalysed by 2-oxoglutarate dehydrogenase E1 component: V6L78_25045.
Step 5: [Dihydrolipoyllysine-residue succinyltransferase] S-succinyldihydrolipoyllysine => Succinyl-CoA + Enzyme N6-(dihydrolipoyl)lysine. Succinyl-CoA + Enzyme N6-(dihydrolipoyl)lysine <=> CoA + [Dihydrolipoyllysine-residue succinyltransferase] S-succinyldihydrolipoyllysine (R02570, EC 2.3.1.61). Catalysed by 2-oxoglutarate dehydrogenase E2 component (dihydrolipoamide succinyltransferase): odhB (V6L78_25040).
Step 6: Enzyme N6-(dihydrolipoyl)lysine => Enzyme N6-(lipoyl)lysine. Enzyme N6-(dihydrolipoyl)lysine + NAD+ <=> Enzyme N6-(lipoyl)lysine + NADH + H+ (R07618, EC 1.8.1.4). Catalysed by dihydrolipoyl dehydrogenase: lpdA (V6L78_14790), lpdA (V6L78_25035).
Step 7: Succinyl-CoA <=> Succinate. ATP + Succinate + CoA <=> ADP + Orthophosphate + Succinyl-CoA (R00405, EC 6.2.1.5). Catalysed by succinyl-CoA synthetase alpha subunit: sucD (V6L78_25025); succinyl-CoA synthetase beta subunit: sucC (V6L78_25030). Alternatively: Succinyl-CoA + Acetate <=> Acetyl-CoA + Succinate (R10343, EC 2.8.3.18). Catalysed by succinyl-CoA:acetate CoA-transferase: V6L78_02740.
Step 8: Succinate <=> Fumarate. Quinone + Succinate <=> Hydroquinone + Fumarate (R02164, EC 1.3.5.1). Catalysed by succinate dehydrogenase flavoprotein subunit: sdhA (V6L78_25055); succinate dehydrogenase iron-sulfur subunit: V6L78_25050; succinate dehydrogenase cytochrome b subunit: sdhC (V6L78_07865), sdhC (V6L78_25065); succinate dehydrogenase membrane anchor subunit: sdhD (V6L78_25060).
Step 9: Fumarate <=> (S)-Malate. (S)-Malate <=> Fumarate + H2O (R01082, EC 4.2.1.2). Catalysed by fumarate hydratase, class I: V6L78_09690; fumarate hydratase, class II: V6L78_13245, V6L78_30205.
Step 10: (S)-Malate => Oxaloacetate. (S)-Malate + Quinone <=> Oxaloacetate + Hydroquinone (R00361, EC 1.1.5.4). Catalysed by malate dehydrogenase (quinone): mqo (V6L78_26035), mqo (V6L78_30055).

Methylcitrate cycle (module M00982, complete in this genome)
Step 1: Oxaloacetate + Propanoyl-CoA <=> 2-Methylcitrate. 2-Methylcitrate + CoA <=> Propanoyl-CoA + Oxaloacetate + H2O (R00931, EC 2.3.3.5). Catalysed by 2-methylcitrate synthase: prpC.
Step 2: 2-Methylcitrate => 2-Methyl-trans-aconitate. 2-Methylcitrate <=> 2-Methyl-trans-aconitate + H2O (R11263, EC 4.2.1.117). Catalysed by 2-methylcitrate dehydratase (2-methyl-trans-aconitate forming): acnD (V6L78_11340).
Step 3: 2-Methyl-trans-aconitate <=> (Z)-But-2-ene-1,2,3-tricarboxylate (R11264, EC 5.3.3.-). Catalysed by 2-methylaconitate isomerase: prpF (V6L78_11345).
  Alternative to steps 2-3: 2-Methylcitrate => (Z)-But-2-ene-1,2,3-tricarboxylate. 2-Methylcitrate <=> (Z)-But-2-ene-1,2,3-tricarboxylate + H2O (R04424, EC 4.2.1.79). Catalysed by 2-methylcitrate dehydratase: prpD (V6L78_11350).
Step 4: (Z)-But-2-ene-1,2,3-tricarboxylate <=> (2S,3R)-3-Hydroxybutane-1,2,3-tricarboxylate. (2S,3R)-3-Hydroxybutane-1,2,3-tricarboxylate <=> (Z)-But-2-ene-1,2,3-tricarboxylate + H2O (R04425, EC 4.2.1.99). Catalysed by aconitate hydratase 2 / 2-methylisocitrate dehydratase: acnB; aconitate hydratase A / 2-methylisocitrate dehydratase: acnA.
Step 5: (2S,3R)-3-Hydroxybutane-1,2,3-tricarboxylate <=> Succinate. (2S,3R)-3-Hydroxybutane-1,2,3-tricarboxylate <=> Pyruvate + Succinate (R00409, EC 4.1.3.30). Catalysed by isocitrate/methylisocitrate lyase: aceA (V6L78_15860); methylisocitrate lyase: prpB (V6L78_11330).
Step 6: Succinate <=> Fumarate. Reaction R02164 (sdhA, V6L78_25050, sdhC, sdhD), as in step 8 of module M00009.
Step 7: Fumarate <=> (S)-Malate. Reaction R01082 (V6L78_09690, V6L78_13245, V6L78_30205), as in step 9 of module M00009.
Step 8: (S)-Malate => Oxaloacetate. Reaction R00361 (mqo), as in step 10 of module M00009.

Glycolysis, core module involving three-carbon compounds (module M00002, complete in this genome)
Step 1: Glycerone phosphate <=> D-Glyceraldehyde 3-phosphate. D-Glyceraldehyde 3-phosphate <=> Glycerone phosphate (R01015, EC 5.3.1.1). Catalysed by triosephosphate isomerase (TIM): tpiA (V6L78_08215).
Step 2: D-Glyceraldehyde 3-phosphate <=> 3-Phospho-D-glyceroyl phosphate. D-Glyceraldehyde 3-phosphate + Orthophosphate + NAD+ <=> 3-Phospho-D-glyceroyl phosphate + NADH + H+ (R01061, EC 1.2.1.12). Catalysed by glyceraldehyde 3-phosphate dehydrogenase (phosphorylating): gap (V6L78_09630), V6L78_26175.
Step 3: 3-Phospho-D-glyceroyl phosphate <=> 3-Phospho-D-glycerate. ATP + 3-Phospho-D-glycerate <=> ADP + 3-Phospho-D-glyceroyl phosphate (R01512, EC 2.7.2.3). Catalysed by phosphoglycerate kinase: V6L78_05505.
Step 4: 3-Phospho-D-glycerate <=> 2-Phospho-D-glycerate. 2-Phospho-D-glycerate <=> 3-Phospho-D-glycerate (R01518, EC 5.4.2.12). Catalysed by 2,3-bisphosphoglycerate-independent phosphoglycerate mutase: gpmI (V6L78_01685).
Step 5: 2-Phospho-D-glycerate <=> Phosphoenolpyruvate. 2-Phospho-D-glycerate <=> Phosphoenolpyruvate + H2O (R00658, EC 4.2.1.11). Catalysed by enolase 1/2/3: eno (V6L78_27930).
Step 6: Phosphoenolpyruvate => Pyruvate. ATP + Pyruvate <=> ADP + Phosphoenolpyruvate (R00200, EC 2.7.1.40). Catalysed by pyruvate kinase: pyk (V6L78_09705), pyk (V6L78_25145).

Entner-Doudoroff pathway, glucose-6P => glyceraldehyde-3P + pyruvate (module M00008, complete in this genome)
Step 1: beta-D-Glucose 6-phosphate => D-Glucono-1,5-lactone 6-phosphate. Reaction R02736 (zwf), as in step 1 of module M00004.
Step 2: D-Glucono-1,5-lactone 6-phosphate => 6-Phospho-D-gluconate. Reaction R02035 (pgl, V6L78_17270), as in step 2 of module M00004.
Step 3: 6-Phospho-D-gluconate => 2-Dehydro-3-deoxy-6-phospho-D-gluconate. 6-Phospho-D-gluconate <=> 2-Dehydro-3-deoxy-6-phospho-D-gluconate + H2O (R02036, EC 4.2.1.12). Catalysed by phosphogluconate dehydratase: edd (V6L78_09635).
Step 4: 2-Dehydro-3-deoxy-6-phospho-D-gluconate <=> D-Glyceraldehyde 3-phosphate + Pyruvate (R05605, EC 4.1.2.14). Catalysed by 2-dehydro-3-deoxyphosphogluconate aldolase / (4S)-4-hydroxy-2-oxoglutarate aldolase: V6L78_10245.

Glycine cleavage system (module M00621, complete in this genome)
Step 1: Glycine + Lipoylprotein <=> [Protein]-S8-aminomethyldihydrolipoyllysine + CO2 (R03425, EC 1.4.4.2). Catalysed by glycine cleavage system P protein (glycine dehydrogenase): gcvP (V6L78_09980).
Step 2: [Protein]-S8-aminomethyldihydrolipoyllysine + Tetrahydrofolate <=> Dihydrolipoylprotein + 5,10-Methylenetetrahydrofolate + Ammonia (R04125, EC 2.1.2.10). Catalysed by glycine cleavage system T protein (aminomethyltransferase): gcvT (V6L78_04650), gcvT (V6L78_09970).
Step 3: Dihydrolipoylprotein => Lipoylprotein. Dihydrolipoylprotein + NAD+ <=> Lipoylprotein + NADH + H+ (R03815, EC 1.8.1.4). Catalysed by dihydrolipoyl dehydrogenase: lpdA.
Step 4: From the substrate of step 2: Glycine + Tetrahydrofolate => Ammonia + 5,10-Methylenetetrahydrofolate. Glycine + Tetrahydrofolate + NAD+ <=> 5,10-Methylenetetrahydrofolate + Ammonia + CO2 + NADH + H+ (R01221, EC 1.4.1.27). Catalysed by glycine cleavage system P protein (glycine dehydrogenase): gcvP; dihydrolipoyl dehydrogenase: lpdA; glycine cleavage system T protein (aminomethyltransferase): gcvT; glycine cleavage system H protein: gcvH (V6L78_04655), gcvH (V6L78_09985).

Serine biosynthesis, glycerate-3P => serine (module M00020, complete in this genome)
Step 1: 3-Phospho-D-glycerate => 3-Phosphonooxypyruvate. 3-Phospho-D-glycerate + NAD+ <=> 3-Phosphonooxypyruvate + NADH + H+ (R01513, EC 1.1.1.95). Catalysed by D-3-phosphoglycerate dehydrogenase / 2-oxoglutarate reductase: serA (V6L78_04865).
Step 2: 3-Phosphonooxypyruvate => O-Phospho-L-serine. O-Phospho-L-serine + 2-Oxoglutarate <=> 3-Phosphonooxypyruvate + L-Glutamate (R04173, EC 2.6.1.52). Catalysed by phosphoserine aminotransferase: serC (V6L78_25875).
Step 3: O-Phospho-L-serine => L-Serine. O-Phospho-L-serine + H2O <=> L-Serine + Orthophosphate (R00582, EC 3.1.3.3). Catalysed by phosphoserine phosphatase: serB (V6L78_00865); phosphoserine / homoserine phosphotransferase: thrH (V6L78_11290).

Cysteine biosynthesis, serine => cysteine (module M00021, complete in this genome)
Step 1: L-Serine => O-Acetyl-L-serine. L-Serine + Acetyl-CoA <=> O-Acetyl-L-serine + CoA (R00586, EC 2.3.1.30). Catalysed by serine O-acetyltransferase: epsC (V6L78_02200), cysE (V6L78_09095), V6L78_11365, V6L78_24105.
Step 2: O-Acetyl-L-serine + Hydrogen sulfide => L-Cysteine. O-Acetyl-L-serine + Hydrogen sulfide <=> L-Cysteine + Acetate (R00897, EC 2.5.1.47). Catalysed by cysteine synthase: V6L78_11370, V6L78_27690.

Reductive pentose phosphate cycle (Calvin cycle) (module M00165, partly present)
Step 1: CO2 + D-Ribulose 1,5-bisphosphate => 3-Phospho-D-glycerate. Reaction R00024. No gene is listed for this step.
Step 2: 3-Phospho-D-glycerate <=> 3-Phospho-D-glyceroyl phosphate. Reaction R01512 (V6L78_05505), as in step 3 of module M00002.
Step 3: 3-Phospho-D-glyceroyl phosphate <=> D-Glyceraldehyde 3-phosphate. Reaction R01061 (gap, V6L78_26175), as in step 2 of module M00002.
Step 4: D-Glyceraldehyde 3-phosphate <=> Glycerone phosphate. Reaction R01015 (tpiA), as in step 1 of module M00002.
Step 5: D-Glyceraldehyde 3-phosphate + Glycerone phosphate <=> D-Fructose 1,6-bisphosphate. D-Fructose 1,6-bisphosphate <=> Glycerone phosphate + D-Glyceraldehyde 3-phosphate (R01068, EC 4.1.2.13). Catalysed by fructose-bisphosphate aldolase, class II: fba (V6L78_05520).
Step 6: D-Fructose 1,6-bisphosphate => D-Fructose 6-phosphate. D-Fructose 1,6-bisphosphate + H2O <=> D-Fructose 6-phosphate + Orthophosphate (R00762, EC 3.1.3.11). Catalysed by fructose-1,6-bisphosphatase I: V6L78_01600.
Step 7: D-Fructose 6-phosphate + D-Glyceraldehyde 3-phosphate <=> D-Erythrose 4-phosphate + D-Xylulose 5-phosphate. Reaction R01067 (tkt), as in step 8 of module M00004.
Step 8: D-Erythrose 4-phosphate + Glycerone phosphate => Sedoheptulose 1,7-bisphosphate. Sedoheptulose 1,7-bisphosphate <=> Glycerone phosphate + D-Erythrose 4-phosphate (R01829, EC 4.1.2.13). Catalysed by fructose-bisphosphate aldolase, class II: fba.
Step 9: From the product of step 7: D-Erythrose 4-phosphate + D-Fructose 6-phosphate <=> Sedoheptulose 7-phosphate + D-Glyceraldehyde 3-phosphate. Reaction R08575 (V6L78_23570, tal), as in step 7 of module M00004.
Step 10: From the product of step 8: Sedoheptulose 1,7-bisphosphate => Sedoheptulose 7-phosphate. Reaction R01845. No gene is listed for this step.
Step 11: Sedoheptulose 7-phosphate + D-Glyceraldehyde 3-phosphate <=> D-Ribose 5-phosphate + D-Xylulose 5-phosphate. Reaction R01641 (tkt), as in step 6 of module M00004.
Step 12: D-Ribose 5-phosphate <=> D-Ribulose 5-phosphate. Reaction R01056 (rpiA, rpiB), as in step 5 of module M00004.
Step 13: From the product of step 11: D-Xylulose 5-phosphate <=> D-Ribulose 5-phosphate. Reaction R01529 (rpe), as in step 4 of module M00004.
Step 14: D-Ribulose 5-phosphate => D-Ribulose 1,5-bisphosphate. Reaction R01523. No gene is listed for this step.

Formaldehyde assimilation, serine pathway (module M00346, partly present)
Step 1: Glycine => L-Serine. 5,10-Methylenetetrahydrofolate + Glycine + H2O <=> Tetrahydrofolate + L-Serine (R00945, EC 2.1.2.1). Catalysed by glycine hydroxymethyltransferase: glyA (V6L78_05760), glyA (V6L78_07610).
Step 2: L-Serine => Hydroxypyruvate. Reaction R00588. No gene is listed for this step.
Step 3: Hydroxypyruvate => D-Glycerate. D-Glycerate + NAD+ <=> Hydroxypyruvate + NADH + H+ (R01388, EC 1.1.1.29). Catalysed by glycerate dehydrogenase: V6L78_22875, V6L78_29990.
Step 4: D-Glycerate => 2-Phospho-D-glycerate. D-Glycerate + ATP <=> 2-Phospho-D-glycerate + ADP (R08572, EC 2.7.1.165). Catalysed by glycerate 2-kinase: V6L78_25140.
Step 5: 2-Phospho-D-glycerate <=> Phosphoenolpyruvate. Reaction R00658 (eno), as in step 5 of module M00002.
Step 6: Phosphoenolpyruvate => Oxaloacetate. Orthophosphate + Oxaloacetate <=> H2O + Phosphoenolpyruvate + CO2 (R00345, EC 4.1.1.31). Catalysed by phosphoenolpyruvate carboxylase: ppc (V6L78_28495).
Step 7: Oxaloacetate <=> (S)-Malate. Reaction R00342. No gene is listed for this step.
Step 8: (S)-Malate => L-Malyl-CoA. Reaction R01256. No gene is listed for this step.
Step 9: L-Malyl-CoA <=> Glyoxylate. Reaction R00473. No gene is listed for this step.
Step 10: Glyoxylate => Glycine. Reaction R00588. No gene is listed for this step.

Glyoxylate cycle (module M00012, partly present)
Step 1: Acetyl-CoA + Oxaloacetate <=> Citrate. Reaction R00351 (gltA, prpC), as in step 1 of module M00009.
Step 2: Citrate => cis-Aconitate. Reaction R01325 (acnB, acnA), as in step 2 of module M00009.
Step 3: cis-Aconitate => Isocitrate. Reaction R01900 (acnB, acnA), as in step 2 of module M00009.
Step 4: Isocitrate => Glyoxylate. Isocitrate <=> Succinate + Glyoxylate (R00479, EC 4.1.3.1). Catalysed by isocitrate/methylisocitrate lyase: aceA.
Step 5: Acetyl-CoA + Glyoxylate <=> (S)-Malate. (S)-Malate + CoA <=> Acetyl-CoA + H2O + Glyoxylate (R00472, EC 2.3.3.9). Catalysed by malate synthase: V6L78_05890.
Step 6: (S)-Malate <=> Oxaloacetate. Reaction R00342. No gene is listed for this step.

Further reactions
  Acetyl-CoA => Malonyl-CoA. ATP + Acetyl-CoA + HCO3- <=> ADP + Orthophosphate + Malonyl-CoA (R00742, EC 6.4.1.2). Catalysed by acetyl-CoA carboxylase, biotin carboxylase subunit: accC (V6L78_00320); acetyl-CoA carboxylase carboxyl transferase subunit alpha: V6L78_27950; acetyl-CoA carboxylase carboxyl transferase subunit beta: accD (V6L78_13960); acetyl-CoA carboxylase biotin carboxyl carrier protein: accB (V6L78_00315).
  3-Hydroxypropionyl-CoA => Propenoyl-CoA. 3-Hydroxypropionyl-CoA <=> Propenoyl-CoA + H2O (R03045, EC 4.2.1.17). Catalysed by 3-hydroxyacyl-CoA dehydrogenase / enoyl-CoA hydratase / 3-hydroxybutyryl-CoA epimerase: V6L78_11190; 3-hydroxyacyl-CoA dehydrogenase / enoyl-CoA hydratase / 3-hydroxybutyryl-CoA epimerase / enoyl-CoA isomerase: fadB (V6L78_26245).
  Crotonoyl-CoA <=> (S)-3-Hydroxybutanoyl-CoA. (S)-3-Hydroxybutanoyl-CoA <=> Crotonoyl-CoA + H2O (R03026, EC 4.2.1.17). Catalysed by 3-hydroxyacyl-CoA dehydrogenase / enoyl-CoA hydratase / 3-hydroxybutyryl-CoA epimerase: V6L78_11190; 3-hydroxyacyl-CoA dehydrogenase / enoyl-CoA hydratase / 3-hydroxybutyryl-CoA epimerase / enoyl-CoA isomerase: fadB.
  (S)-3-Hydroxybutanoyl-CoA <=> Acetoacetyl-CoA. (S)-3-Hydroxybutanoyl-CoA + NAD+ <=> Acetoacetyl-CoA + NADH + H+ (R01975, EC 1.1.1.35). Catalysed by 3-hydroxyacyl-CoA dehydrogenase / enoyl-CoA hydratase / 3-hydroxybutyryl-CoA epimerase: V6L78_11190; 3-hydroxyacyl-CoA dehydrogenase / enoyl-CoA hydratase / 3-hydroxybutyryl-CoA epimerase / enoyl-CoA isomerase: fadB.
  Acetoacetyl-CoA <=> Acetyl-CoA. 2 Acetyl-CoA <=> CoA + Acetoacetyl-CoA (R00238, EC 2.3.1.9). Catalysed by acetyl-CoA C-acetyltransferase: V6L78_00135, V6L78_11185, V6L78_17235, V6L78_18735, V6L78_23250.
  Pyruvate => Phosphoenolpyruvate. ATP + Pyruvate + H2O <=> AMP + Phosphoenolpyruvate + Orthophosphate (R00199, EC 2.7.9.2). Catalysed by pyruvate, water dikinase: ppsA (V6L78_11395).
  (R)-3-Hydroxybutanoyl-CoA <=> Crotonoyl-CoA. (R)-3-Hydroxybutanoyl-CoA <=> Crotonoyl-CoA + H2O (R03027, EC 4.2.1.55). Catalysed by 3-hydroxybutyryl-CoA dehydratase: V6L78_10265.
  Pyruvate => Oxaloacetate. ATP + Pyruvate + HCO3- <=> ADP + Orthophosphate + Oxaloacetate (R00344, EC 6.4.1.1). Catalysed by pyruvate carboxylase subunit A: V6L78_03650; pyruvate carboxylase subunit B: oadA (V6L78_03655).
  alpha-D-Glucose => alpha-D-Glucose 6-phosphate. ATP + alpha-D-Glucose <=> ADP + alpha-D-Glucose 6-phosphate (R01786, EC 2.7.1.2). Catalysed by glucokinase: V6L78_09640.
  Hydrogen peroxide => Oxygen. 2 Hydrogen peroxide <=> Oxygen + 2 H2O (R00009, EC 1.11.1.6). Catalysed by catalase: katE (V6L78_02930), V6L78_06695, katB (V6L78_07575), V6L78_15230.
  Acetyl phosphate <=> Acetyl-CoA. Acetyl-CoA + Orthophosphate <=> CoA + Acetyl phosphate (R00230, EC 2.3.1.8). Catalysed by phosphate acetyltransferase: pta (V6L78_30820).
  Acetate => Acetyl-CoA. ATP + Acetate + CoA <=> AMP + Diphosphate + Acetyl-CoA (R00235, EC 6.2.1.1). Catalysed by acetyl-CoA synthetase: acs (V6L78_08290), acs (V6L78_10665), V6L78_22785.
  10-Formyltetrahydrofolate => 5,10-Methenyltetrahydrofolate. 5,10-Methenyltetrahydrofolate + H2O <=> 10-Formyltetrahydrofolate + H+ (R01655, EC 3.5.4.9). Catalysed by methylenetetrahydrofolate dehydrogenase (NADP+) / methenyltetrahydrofolate cyclohydrolase: folD (V6L78_15025).
  5,10-Methenyltetrahydrofolate => 5,10-Methylenetetrahydrofolate. 5,10-Methylenetetrahydrofolate + NADP+ <=> 5,10-Methenyltetrahydrofolate + NADPH (R01220, EC 1.5.1.5). Catalysed by methylenetetrahydrofolate dehydrogenase (NADP+) / methenyltetrahydrofolate cyclohydrolase: folD.
  5,10-Methylenetetrahydrofolate => 5-Methyltetrahydrofolate. 5-Methyltetrahydrofolate + NAD+ <=> 5,10-Methylenetetrahydrofolate + NADH + H+ (R07168, EC 1.5.1.54). Catalysed by methylenetetrahydrofolate reductase (NADH): metF (V6L78_05410).
  Propanoyl-CoA => Propenoyl-CoA. Electron-transferring flavoprotein + Propanoyl-CoA <=> Reduced electron-transferring flavoprotein + Propenoyl-CoA (R04432, EC 1.3.8.1). Catalysed by butyryl-CoA dehydrogenase: V6L78_18740.
  Propanoyl-CoA => Propenoyl-CoA. Propanoyl-CoA + Oxygen <=> Propenoyl-CoA + Hydrogen peroxide (R12356, EC 1.3.3.6). Catalysed by acyl-CoA oxidase: V6L78_05860.
  3-Oxopropanoate => Acetyl-CoA. 3-Oxopropanoate + CoA + NAD+ <=> Acetyl-CoA + CO2 + NADH + H+ (R00705, EC 1.2.1.18, 1.2.1.27). Catalysed by malonate-semialdehyde dehydrogenase (acetylating) / methylmalonate-semialdehyde dehydrogenase: V6L78_00030, V6L78_08500, V6L78_22750.
  3-Oxopropanoate => Acetyl-CoA. 3-Oxopropanoate + CoA + NADP+ <=> Acetyl-CoA + CO2 + NADPH + H+ (R00706, EC 1.2.1.18). Catalysed by malonate-semialdehyde dehydrogenase (acetylating) / methylmalonate-semialdehyde dehydrogenase: V6L78_00030, V6L78_08500, V6L78_22750.
  2-Dehydro-3-deoxy-D-gluconate => 2-Dehydro-3-deoxy-6-phospho-D-gluconate. ATP + 2-Dehydro-3-deoxy-D-gluconate <=> ADP + 2-Dehydro-3-deoxy-6-phospho-D-gluconate (R01541, EC 2.7.1.45). Catalysed by 2-dehydro-3-deoxygluconokinase: V6L78_21315.
  Oxaloacetate => Phosphoenolpyruvate. ATP + Oxaloacetate <=> ADP + Phosphoenolpyruvate + CO2 (R00341, EC 4.1.1.49). Catalysed by phosphoenolpyruvate carboxykinase (ATP): V6L78_02100.
  (S)-Malate <=> Pyruvate + CO2. (S)-Malate + NADP+ <=> Pyruvate + CO2 + NADPH + H+ (R00216, EC 1.1.1.40). Catalysed by malate dehydrogenase (oxaloacetate-decarboxylating)(NADP+): V6L78_01345.
  D-Ribose 5-phosphate <=> 5-Phospho-alpha-D-ribose 1-diphosphate. ATP + D-Ribose 5-phosphate <=> AMP + 5-Phospho-alpha-D-ribose 1-diphosphate (R01049, EC 2.7.6.1). Catalysed by ribose-phosphate pyrophosphokinase: V6L78_30975.
  Pyruvate => Acetyl-CoA. Pyruvate + CoA + NAD+ <=> Acetyl-CoA + CO2 + NADH + H+ (R00209, EC 1.2.1.104). Catalysed by pyruvate dehydrogenase E1 component: aceE (V6L78_01060), aceE (V6L78_15110), mdeB (V6L78_20500); dihydrolipoyl dehydrogenase: lpdA; pyruvate dehydrogenase E2 component (dihydrolipoyllysine-residue acetyltransferase): aceF (V6L78_01065).
  Crotonoyl-CoA => Butanoyl-CoA. Butanoyl-CoA + NAD+ <=> Crotonoyl-CoA + NADH + H+ (R01171, EC 1.3.1.44). Catalysed by enoyl-[acyl-carrier protein] reductase / trans-2-enoyl-CoA reductase (NAD+): fabV (V6L78_25985).
  Butanoyl-CoA => Crotonoyl-CoA. Butanoyl-CoA + FAD <=> FADH2 + Crotonoyl-CoA (R01175, EC 1.3.3.6, 1.3.8.1). Catalysed by acyl-CoA oxidase: V6L78_05860; butyryl-CoA dehydrogenase: V6L78_18740.
  (S)-3-Hydroxybutanoyl-CoA <=> Acetoacetyl-CoA. (S)-3-Hydroxybutanoyl-CoA + NADP+ <=> Acetoacetyl-CoA + NADPH + H+ (R01976, EC 1.1.1.157). Catalysed by 3-hydroxybutyryl-CoA dehydrogenase: V6L78_13310.
  D-Glyceraldehyde 3-phosphate => 3-Phospho-D-glycerate. D-Glyceraldehyde 3-phosphate + NADP+ + H2O <=> 3-Phospho-D-glycerate + NADPH + H+ (R01058, EC 1.2.1.9). Catalysed by glyceraldehyde-3-phosphate dehydrogenase (NADP+): V6L78_15545.
  2-Oxoglutarate => Succinyl-CoA. 2-Oxoglutarate + CoA + NAD+ <=> Succinyl-CoA + CO2 + NADH + H+ (R08549, EC 1.2.1.105). Catalysed by 2-oxoglutarate dehydrogenase E1 component: V6L78_25045; dihydrolipoyl dehydrogenase: lpdA; 2-oxoglutarate dehydrogenase E2 component (dihydrolipoamide succinyltransferase): odhB.
  alpha-D-Glucose 6-phosphate <=> beta-D-Fructose 6-phosphate (R02740, EC 5.3.1.9). Catalysed by glucose-6-phosphate isomerase: pgi.
  L-Serine => Ammonia + Pyruvate. L-Serine <=> Pyruvate + Ammonia (R00220, EC 4.3.1.17, 4.3.1.19). Catalysed by L-serine dehydratase: V6L78_05635, V6L78_09975, V6L78_29425; threonine dehydratase: ilvA (V6L78_04895), ilvA (V6L78_20745).
  Ammonia => Carbamoyl phosphate. ATP + Ammonia + HCO3- <=> ADP + Carbamoyl phosphate + H2O (R00150, EC 2.7.2.2). Catalysed by carbamate kinase: arcC (V6L78_10000).
  Dimethylamine => Methylamine. Dimethylamine + H2O + Electron-transferring flavoprotein <=> Methylamine + Formaldehyde + Reduced electron-transferring flavoprotein (R01588, EC 1.5.8.1). Catalysed by dimethylamine/trimethylamine dehydrogenase: V6L78_07225.
  Trimethylamine => Dimethylamine. Trimethylamine + H2O + Electron-transferring flavoprotein <=> Dimethylamine + Formaldehyde + Reduced electron-transferring flavoprotein (R02511, EC 1.5.8.2). Catalysed by dimethylamine/trimethylamine dehydrogenase: V6L78_07225.
  D-Gluconic acid => 6-Phospho-D-gluconate. ATP + D-Gluconic acid <=> ADP + 6-Phospho-D-gluconate (R01737, EC 2.7.1.12). Catalysed by gluconokinase: V6L78_10400.
  Formaldehyde => Formate. S-Formylglutathione + H2O <=> Formate + Glutathione (R00527, EC 3.1.2.12). Catalysed by S-formylglutathione hydrolase: fghA (V6L78_06080), fghA (V6L78_27905).
  Formaldehyde => Formate. Formaldehyde + NAD+ + H2O <=> Formate + NADH + H+ (R00604, EC 1.2.1.46). Catalysed by glutathione-independent formaldehyde dehydrogenase: fdhA (V6L78_05790).
  Formaldehyde => Formate. Glutathione + Formaldehyde <=> S-(Hydroxymethyl)glutathione (R06982, EC 4.4.1.22). Catalysed by S-(hydroxymethyl)glutathione synthase: gfa (V6L78_06090).
  Formaldehyde => Formate. S-(Hydroxymethyl)glutathione + NAD+ <=> S-Formylglutathione + NADH + H+ (R06983, EC 1.1.1.284). Catalysed by S-(hydroxymethyl)glutathione dehydrogenase / alcohol dehydrogenase: V6L78_06095, V6L78_27910.
  Formamide => Formate + Ammonia. Formamide + H2O <=> Formate + Ammonia (R00524, EC 3.5.1.49). Catalysed by formamidase: V6L78_29455.
  Links beta-D-Glucose and D-Glucono-1,5-lactone. beta-D-Glucose + NAD+ <=> D-Glucono-1,5-lactone + NADH + H+ (R01520, EC 1.1.1.47). Catalysed by glucose 1-dehydrogenase: V6L78_23580.
  Links beta-D-Glucose and D-Glucono-1,5-lactone. beta-D-Glucose + NADP+ <=> D-Glucono-1,5-lactone + NADPH + H+ (R01521, EC 1.1.1.47). Catalysed by glucose 1-dehydrogenase: V6L78_23580.

Modules complete in this genome
  Serine biosynthesis, glycerate-3P => serine (M00020)
  Cysteine biosynthesis, serine => cysteine (M00021)
  Citrate cycle, first carbon oxidation, oxaloacetate => 2-oxoglutarate (M00010)
  Citrate cycle, second carbon oxidation, 2-oxoglutarate => oxaloacetate (M00011)
  Glycolysis, core module involving three-carbon compounds (M00002)
  Pentose phosphate pathway (Pentose phosphate cycle) (M00004)
  PRPP biosynthesis, ribose-5P => PRPP (M00005)
  Pentose phosphate pathway, oxidative phase, glucose-6P => ribulose-5P (M00006)
  Pentose phosphate pathway, non-oxidative phase, fructose-6P => ribose-5P (M00007)
  Entner-Doudoroff pathway, glucose-6P => glyceraldehyde-3P + pyruvate (M00008)
  Citrate cycle (TCA cycle, Krebs cycle) (M00009)
  Glycine cleavage system (M00621)
  Pyruvate oxidation, pyruvate => acetyl-CoA (M00307)
  Methylcitrate cycle (M00982)
